A KEGG organism pathway
Organism: Exiguobacterium acetylicum (Prokaryotes > Bacteria > Bacilli > Exiguobacterium) (part 6 of 7)
Derived from the reference map by orthology, which does not show that the pathway is active here.

[Further reactions]
  alpha-D-Glucose <=> Dextrin. Dextrin + H2O <=> D-Glucose + Dextrin (R01791, EC 3.2.1.10). Catalysed by oligo-1,6-glucosidase: KKI46_09840, KKI46_13815.
  alpha-D-Glucose 6-phosphate <=> alpha-D-Glucose. Protein N(pi)-phospho-L-histidine + D-Glucose <=> Protein histidine + alpha-D-Glucose 6-phosphate (R02738, EC 2.7.1.199). Catalysed by sugar PTS system EIIA component: KKI46_13630; glucose PTS system EIICBA or EIICB component: ptsG (KKI46_12670), ptsG (KKI46_12675).
  CMP <=> Cytidine. CMP + H2O <=> Cytidine + Orthophosphate (R00511, EC 3.1.3.5). Catalysed by 5'-nucleotidase: KKI46_12780.
  Cytidine <=> Uridine. Cytidine + H2O <=> Uridine + Ammonia (R01878, EC 3.5.4.5). Catalysed by cytidine deaminase: KKI46_04520, KKI46_09100.
  Cytidine <=> Cytosine. Cytidine + Orthophosphate <=> Cytosine + alpha-D-Ribose 1-phosphate (R02296, EC 2.4.2.2). Catalysed by pyrimidine-nucleoside phosphorylase: KKI46_05425.
  CMP <=> Cytidine. ATP + Cytidine <=> ADP + CMP (R00513, EC 2.7.1.48). Catalysed by uridine kinase: udk (KKI46_11495).
  CMP <=> Cytidine. UTP + Cytidine <=> UDP + CMP (R00516). Catalysed by uridine kinase: udk.
  CMP <=> Cytidine. GTP + Cytidine <=> GDP + CMP (R00517, EC 2.7.1.48). Catalysed by uridine kinase: udk.
  CMP <=> Cytidine. dATP + Cytidine <=> dADP + CMP (R01548). Catalysed by uridine kinase: udk.
  CMP <=> Cytidine. dGTP + Cytidine <=> dGDP + CMP (R02091). Catalysed by uridine kinase: udk.
  CMP <=> Cytidine. dCTP + Cytidine <=> dCDP + CMP (R02371). Catalysed by uridine kinase: udk.
  CMP <=> Cytidine. dUTP + Cytidine <=> dUDP + CMP (R02372). Catalysed by uridine kinase: udk.
  CDP <=> CMP. ATP + CMP <=> ADP + CDP (R00512, EC 2.7.4.25). Catalysed by CMP/dCMP kinase: cmk (KKI46_10195).
  dUDP <=> dUMP. ATP + dUMP <=> ADP + dUDP (R02098, EC 2.7.4.9). Catalysed by dTMP kinase: tmk.
  dUMP <=> dCMP. dCMP + H2O <=> dUMP + Ammonia (R01663, EC 3.5.4.12). Catalysed by dCMP deaminase: KKI46_09900.
  dUTP <=> UTP. UTP + Formate <=> dUTP + CO2 + H2O (R11635, EC 1.1.98.6). Catalysed by ribonucleoside-triphosphate reductase (formate): KKI46_05645.
  CTP <=> dCTP. CTP + Formate <=> dCTP + CO2 + H2O (R11636, EC 1.1.98.6). Catalysed by ribonucleoside-triphosphate reductase (formate): KKI46_05645.
  L-Serine <=> Dehydroalanine. L-Serine <=> Dehydroalanine + H2O (R00590, EC 4.3.1.17). Catalysed by L-serine dehydratase: sdaAA, sdaAB.
  L-Serine <=> 5,10-Methylenetetrahydromethanopterin. L-Serine + 5,6,7,8-Tetrahydromethanopterin <=> 5,10-Methylenetetrahydromethanopterin + Glycine + H2O (R09099, EC 2.1.2.1). Catalysed by glycine hydroxymethyltransferase: KKI46_14600.
  D-Glycerate <=> 2-Hydroxy-3-oxopropanoate. D-Glycerate + NAD+ <=> 2-Hydroxy-3-oxopropanoate + NADH + H+ (R01745, EC 1.1.1.60). Catalysed by 2-hydroxy-3-oxopropionate reductase: garR (KKI46_01030).
  D-Glycerate <=> 2-Hydroxy-3-oxopropanoate. D-Glycerate + NADP+ <=> 2-Hydroxy-3-oxopropanoate + NADPH + H+ (R01747, EC 1.1.1.60). Catalysed by 2-hydroxy-3-oxopropionate reductase: garR.
  Chitobiose <=> N-Acetyl-D-glucosamine. Chitobiose + H2O <=> 2 N-Acetyl-D-glucosamine (R00022, EC 3.2.1.52). Catalysed by beta-N-acetylhexosaminidase: KKI46_05100, nagZ (KKI46_06330).
  Uroporphyrinogen I <=> Coproporphyrinogen I. Uroporphyrinogen I <=> Coproporphyrinogen I + 4 CO2 (R04972, EC 4.1.1.37). Catalysed by uroporphyrinogen decarboxylase: hemE.
  Heme <=> Heme O. Heme + H2O + trans,trans-Farnesyl diphosphate <=> Heme O + Diphosphate (R07411, EC 2.5.1.141). Catalysed by heme o synthase: KKI46_11105.
  Heme O <=> Heme A. Heme O + H2O + 2 Acceptor <=> Heme A + 2 Reduced acceptor (R07412, EC 1.17.99.9). Catalysed by heme a synthase: KKI46_11110.
  Hydroxyproline <=> L-1-Pyrroline-3-hydroxy-5-carboxylate. Hydroxyproline + NAD+ <=> L-1-Pyrroline-3-hydroxy-5-carboxylate + NADH + H+ (R03291, EC 1.5.1.2). Catalysed by pyrroline-5-carboxylate reductase: KKI46_15685.
  Hydroxyproline <=> L-1-Pyrroline-3-hydroxy-5-carboxylate. Hydroxyproline + NADP+ <=> L-1-Pyrroline-3-hydroxy-5-carboxylate + NADPH + H+ (R03293, EC 1.5.1.2). Catalysed by pyrroline-5-carboxylate reductase: KKI46_15685.
  alpha-D-Ribose 1-phosphate <=> D-Ribose 5-phosphate (R01057, EC 5.4.2.2, 5.4.2.7). Catalysed by phosphoglucomutase: KKI46_03785; phosphopentomutase: deoB (KKI46_05415).
  UMP <=> Uridine. UMP + H2O <=> Uridine + Orthophosphate (R00963, EC 3.1.3.5). Catalysed by 5'-nucleotidase: KKI46_12780.
  UMP <=> Uracil. UMP + Diphosphate <=> Uracil + 5-Phospho-alpha-D-ribose 1-diphosphate (R00966, EC 2.4.2.9). Catalysed by uracil phosphoribosyltransferase: upp (KKI46_14570); pyrimidine operon attenuation protein / uracil phosphoribosyltransferase: pyrR (KKI46_10900).
  UMP <=> Uridine. UTP + Uridine <=> UDP + UMP (R00967). Catalysed by uridine kinase: udk.
  UMP <=> Uridine. GTP + Uridine <=> GDP + UMP (R00968, EC 2.7.1.48). Catalysed by uridine kinase: udk.
  UMP <=> Uridine. ITP + Uridine <=> IDP + UMP (R00970). Catalysed by uridine kinase: udk.
  UMP <=> Uridine. dGTP + Uridine <=> dGDP + UMP (R01880). Catalysed by uridine kinase: udk.
  UMP <=> Uridine. dTTP + Uridine <=> dTDP + UMP (R02097). Catalysed by uridine kinase: udk.
  UMP <=> Uridine. dCTP + Uridine <=> dCDP + UMP (R02327). Catalysed by uridine kinase: udk.
  UMP <=> Uridine. dUTP + Uridine <=> dUDP + UMP (R02332). Catalysed by uridine kinase: udk.
  Thiamin diphosphate <=> Thiamin monophosphate. Thiamin diphosphate + H2O <=> Thiamin monophosphate + Orthophosphate (R00615, EC 3.6.1.-). Catalysed by ribosome biogenesis GTPase / thiamine phosphate phosphatase: rsgA.
  Thiamin diphosphate <=> Thiamin triphosphate. Thiamin diphosphate + ADP <=> Thiamin triphosphate + AMP (R11319, EC 2.7.4.3). Catalysed by adenylate kinase: KKI46_00780.
  Inositol 1-phosphate <=> myo-Inositol. Inositol 1-phosphate + H2O <=> myo-Inositol + Orthophosphate (R01185, EC 3.1.3.25). Catalysed by myo-inositol-1(or 4)-monophosphatase: KKI46_11175.
  Menaquinone <=> Menaquinol. Menaquinone + H+ + NADH <=> Menaquinol + NAD+ (R02964, EC 1.6.5.2). Catalysed by NAD(P)H dehydrogenase (quinone): wrbA (KKI46_14930); NAD(P)H dehydrogenase (quinone): KKI46_01010.
  2-Polyprenyl-6-methoxy-1,4-benzoquinone <=> 2-Polyprenyl-3-methyl-6-methoxy-1,4-benzoquinone. 2-Polyprenyl-6-methoxy-1,4-benzoquinone + S-Adenosyl-L-methionine <=> 2-Polyprenyl-3-methyl-6-methoxy-1,4-benzoquinone + S-Adenosyl-L-homocysteine (R08774). Catalysed by demethylmenaquinone methyltransferase / 2-methoxy-6-polyprenyl-1,4-benzoquinol methylase: KKI46_10150.
  Links Ubiquinol and Ubiquinone. 2 Ubiquinol + Oxygen + 4 H+ <=> 2 Ubiquinone + 2 H2O + 4 H+ (R11325, EC 7.1.1.7). Catalysed by cytochrome bd ubiquinol oxidase subunit I: KKI46_11250; cytochrome bd ubiquinol oxidase subunit II: KKI46_11245.
  L-Homocysteine <=> Hydrogen sulfide. L-Homocysteine + H2O <=> Hydrogen sulfide + Ammonia + 2-Oxobutanoate (R01283, EC 4.4.1.2). Catalysed by cystathionine gamma-lyase / homocysteine desulfhydrase: KKI46_12845.
  L-Homocysteine <=> L-Methionine. S-Methyl-L-methionine + L-Homocysteine <=> 2 L-Methionine (R11063, EC 2.1.1.10). Catalysed by homocysteine S-methyltransferase: mmuM (KKI46_16135).
  meso-2,6-Diaminoheptanedioate <=> UDP-N-acetylmuramoyl-L-alanyl-gamma-D-glutamyl-meso-2,6-diaminopimelate. ATP + UDP-N-acetylmuramoyl-L-alanyl-D-glutamate + meso-2,6-Diaminoheptanedioate <=> ADP + Orthophosphate + UDP-N-acetylmuramoyl-L-alanyl-gamma-D-glutamyl-meso-2,6-diaminopimelate (R02788, EC 6.3.2.13). Catalysed by UDP-N-acetylmuramoyl-L-alanyl-D-glutamate--2,6-diaminopimelate ligase: KKI46_10310, KKI46_12045.
  UDP-N-acetylmuramoyl-L-alanyl-gamma-D-glutamyl-meso-2,6-diaminopimelate <=> UDP-N-acetylmuramoyl-L-alanyl-D-glutamyl-6-carboxy-L-lysyl-D-alanyl-D-alanine. ATP + UDP-N-acetylmuramoyl-L-alanyl-gamma-D-glutamyl-meso-2,6-diaminopimelate + D-Alanyl-D-alanine <=> ADP + Orthophosphate + UDP-N-acetylmuramoyl-L-alanyl-D-glutamyl-6-carboxy-L-lysyl-D-alanyl-D-alanine (R04617, EC 6.3.2.10). Catalysed by UDP-N-acetylmuramoyl-tripeptide--D-alanyl-D-alanine ligase: KKI46_10980.
  UDP-N-acetylmuramoyl-L-alanyl-D-glutamyl-6-carboxy-L-lysyl-D-alanyl-D-alanine <=> Undecaprenyl-diphospho-N-acetylmuramoyl-L-alanyl-D-glutamyl-meso-2,6-diaminopimeloyl-D-alanyl-D-alanine. UDP-N-acetylmuramoyl-L-alanyl-D-glutamyl-6-carboxy-L-lysyl-D-alanyl-D-alanine + di-trans,poly-cis-Undecaprenyl phosphate <=> UMP + Undecaprenyl-diphospho-N-acetylmuramoyl-L-alanyl-D-glutamyl-meso-2,6-diaminopimeloyl-D-alanyl-D-alanine (R05630, EC 2.7.8.13). Catalysed by phospho-N-acetylmuramoyl-pentapeptide-transferase: mraY (KKI46_10975).
  Undecaprenyl-diphospho-N-acetylmuramoyl-L-alanyl-D-glutamyl-meso-2,6-diaminopimeloyl-D-alanyl-D-alanine <=> Undecaprenyl-diphospho-N-acetylmuramoyl-(N-acetylglucosamine)-L-alanyl-D-glutamyl-meso-2,6-diaminopimeloyl-D-alanyl-D-alanine. Undecaprenyl-diphospho-N-acetylmuramoyl-L-alanyl-D-glutamyl-meso-2,6-diaminopimeloyl-D-alanyl-D-alanine + UDP-N-acetyl-alpha-D-glucosamine <=> Undecaprenyl-diphospho-N-acetylmuramoyl-(N-acetylglucosamine)-L-alanyl-D-glutamyl-meso-2,6-diaminopimeloyl-D-alanyl-D-alanine + UDP (R05032, EC 2.4.1.227). Catalysed by UDP-N-acetylglucosamine--N-acetylmuramyl-(pentapeptide) pyrophosphoryl-undecaprenol N-acetylglucosamine transferase: murG (KKI46_10965).
  Sucrose <=> D-Glucose + D-Fructose. Sucrose + H2O <=> D-Fructose + D-Glucose (R00801, EC 3.2.1.10, 3.2.1.20, 3.2.1.26). Catalysed by oligo-1,6-glucosidase: KKI46_09840, KKI46_13815; alpha-glucosidase: KKI46_01620; beta-fructofuranosidase: KKI46_03950.
  alpha,alpha'-Trehalose 6-phosphate <=> D-Glucose. H2O + alpha,alpha'-Trehalose 6-phosphate <=> D-Glucose + D-Glucose 6-phosphate (R00837, EC 3.2.1.93). Catalysed by trehalose-6-phosphate hydrolase: treC (KKI46_14670).
  Cellobiose <=> D-Glucose. Cellobiose + H2O <=> 2 D-Glucose (R00306, EC 3.2.1.21). Catalysed by beta-glucosidase: KKI46_16250; beta-glucosidase: KKI46_01930.
  Cellodextrin <=> Cellobiose. Cellodextrin + (n-2) H2O <=> (n-2) D-Glucose + Cellobiose (R02887, EC 3.2.1.21). Catalysed by beta-glucosidase: KKI46_16250; beta-glucosidase: KKI46_01930.
  beta-D-Glucoside <=> D-Glucose. beta-D-Glucoside + H2O <=> D-Glucose + ROH (R03527, EC 3.2.1.21). Catalysed by beta-glucosidase: KKI46_16250; beta-glucosidase: KKI46_01930.
  D-Glucuronolactone <=> D-Glucarate. D-Glucuronolactone + NAD+ + 2 H2O <=> D-Glucarate + NADH + H+ (R02957, EC 1.2.1.3). Catalysed by aldehyde dehydrogenase (NAD+): KKI46_02290, KKI46_03290.
  Indole-3-acetaldehyde <=> Indole-3-acetate. Indole-3-acetaldehyde + NAD+ + H2O <=> Indole-3-acetate + NADH + H+ (R02678, EC 1.2.1.3). Catalysed by aldehyde dehydrogenase (NAD+): KKI46_02290, KKI46_03290.
  L-Formylkynurenine <=> Formylanthranilate. L-Formylkynurenine + H2O <=> Formylanthranilate + L-Alanine (R03936, EC 3.7.1.3). Catalysed by kynureninase: kynU.
  Formylanthranilate <=> Anthranilate. Formylanthranilate + H2O <=> Formate + Anthranilate (R00988, EC 3.5.1.9). Catalysed by arylformamidase: kynB.
  Anthranilate <=> L-Kynurenine. L-Kynurenine + H2O <=> Anthranilate + L-Alanine (R00987, EC 3.7.1.3). Catalysed by kynureninase: kynU.
  3-Hydroxyanthranilate <=> Cinnavalininate. 2 3-Hydroxyanthranilate + 4 Oxygen <=> Cinnavalininate + 2 Superoxide + 2 Hydrogen peroxide + 2 H+ (R02670, EC 1.11.1.6). Catalysed by catalase: KKI46_12100.
  Nicotinate D-ribonucleotide <=> Nicotinate. Nicotinate D-ribonucleotide + Diphosphate + ADP + Orthophosphate <=> Nicotinate + 5-Phospho-alpha-D-ribose 1-diphosphate + ATP + H2O + H+ (R01724, EC 6.3.4.21). Catalysed by nicotinate phosphoribosyltransferase: KKI46_15270.
  Nicotinate D-ribonucleotide <=> Nicotinate D-ribonucleoside. Nicotinate D-ribonucleotide + H2O <=> Nicotinate D-ribonucleoside + Orthophosphate (R03346, EC 3.1.3.5). Catalysed by 5'-nucleotidase: KKI46_12780.
  Nicotinate D-ribonucleoside <=> Nicotinate. Nicotinate D-ribonucleoside + Orthophosphate <=> Nicotinate + alpha-D-Ribose 1-phosphate + H+ (R02295, EC 2.4.2.1). Catalysed by purine-nucleoside phosphorylase: KKI46_05420; purine-nucleoside phosphorylase: deoD.
  NAD+ <=> NADP+. ATP + NAD+ <=> ADP + NADP+ (R00104, EC 2.7.1.23). Catalysed by NAD+ kinase: KKI46_11370, KKI46_12285.
  dGDP <=> dGTP. dGTP + Pyruvate <=> dGDP + Phosphoenolpyruvate (R01858, EC 2.7.1.40). Catalysed by pyruvate kinase: pyk.
  dGDP <=> dGMP. ATP + dGMP <=> ADP + dGDP (R02090, EC 2.7.4.8). Catalysed by guanylate kinase: KKI46_08270, gmk.
  dCDP <=> dCMP. ATP + dCMP <=> ADP + dCDP (R01665, EC 2.7.4.25). Catalysed by CMP/dCMP kinase: cmk.
  4-Methyl-2-oxopentanoate <=> L-Leucine. L-Leucine + H2O + NAD+ <=> 4-Methyl-2-oxopentanoate + Ammonia + NADH + H+ (R01088, EC 1.4.1.9). Catalysed by leucine dehydrogenase: KKI46_04990.
  Links Enzyme N6-(lipoyl)lysine + 4-Methyl-2-oxopentanoate and [Dihydrolipoyllysine-residue (2-methylpropanoyl)transferase] S-(3-methylbutanoyl)dihydrolipoyllysine. 4-Methyl-2-oxopentanoate + Enzyme N6-(lipoyl)lysine <=> [Dihydrolipoyllysine-residue (2-methylpropanoyl)transferase] S-(3-methylbutanoyl)dihydrolipoyllysine + CO2 (R01702, EC 1.2.4.4). Catalysed by 2-oxoisovalerate dehydrogenase E1 component subunit alpha: pdhA, KKI46_05005; 2-oxoisovalerate dehydrogenase E1 component subunit beta: KKI46_02235, KKI46_05010.
  L-Alanine <=> Pyruvate. L-Alanine + NAD+ + H2O <=> Pyruvate + Ammonia + NADH + H+ (R00396, EC 1.4.1.1). Catalysed by alanine dehydrogenase: ald (KKI46_15545).
  L-Alanine <=> D-Alanine (R00401, EC 5.1.1.1). Catalysed by alanine racemase: alr (KKI46_02785), alr (KKI46_15235).
  2,3-Dihydroxytoluene <=> 2-Hydroxy-6-keto-2,4-heptadienoate. 2,3-Dihydroxytoluene + Oxygen <=> 2-Hydroxy-6-keto-2,4-heptadienoate (R04089, EC 1.13.11.2). Catalysed by catechol 2,3-dioxygenase: KKI46_01710.
  Formate <=> CO2. Formate + NAD+ <=> H+ + CO2 + NADH (R00519, EC 1.17.1.9). Catalysed by formate dehydrogenase subunit gamma: KKI46_16765.
  N(omega)-Hydroxyarginine <=> Nitric oxide. 2 N(omega)-Hydroxyarginine + Reduced flavodoxin + 2 Oxygen <=> 2 L-Citrulline + 2 Nitric oxide + Oxidized flavodoxin + 2 H2O (R11713, EC 1.14.14.47). Catalysed by nitric-oxide synthase, bacterial: KKI46_02030.
  L-Arginine <=> N(omega)-Hydroxyarginine. 2 L-Arginine + 2 Reduced flavodoxin + 2 Oxygen <=> 2 N(omega)-Hydroxyarginine + 2 Oxidized flavodoxin + 2 H2O (R11712, EC 1.14.14.47). Catalysed by nitric-oxide synthase, bacterial: KKI46_02030.
  L-Citrulline <=> L-Arginine. 2 L-Arginine + 3 Reduced flavodoxin + 4 Oxygen <=> 2 L-Citrulline + 2 Nitric oxide + 3 Oxidized flavodoxin + 4 H2O (R11711, EC 1.14.14.47). Catalysed by nitric-oxide synthase, bacterial: KKI46_02030.
  Indole <=> L-Tryptophan. L-Serine + Indole <=> L-Tryptophan + H2O (R00674, EC 4.2.1.20). Catalysed by tryptophan synthase alpha chain: trpA; tryptophan synthase beta chain: trpB.
  Pyridoxamine phosphate <=> Pyridoxamine. ATP + Pyridoxamine <=> ADP + Pyridoxamine phosphate (R02493, EC 2.7.1.35). Catalysed by pyridoxine kinase: pdxK.
  D-Glucono-1,5-lactone <=> beta-D-Glucose. beta-D-Glucose + NAD+ <=> D-Glucono-1,5-lactone + NADH + H+ (R01520, EC 1.1.1.47). Catalysed by glucose 1-dehydrogenase: KKI46_01325.
  D-Glucono-1,5-lactone <=> beta-D-Glucose. beta-D-Glucose + NADP+ <=> D-Glucono-1,5-lactone + NADPH + H+ (R01521, EC 1.1.1.47). Catalysed by glucose 1-dehydrogenase: KKI46_01325.
  D-Gluconic acid <=> 6-Phospho-D-gluconate. ATP + D-Gluconic acid <=> ADP + 6-Phospho-D-gluconate (R01737, EC 2.7.1.12). Catalysed by gluconokinase: gntK (KKI46_16160).
  O-Phospho-L-serine <=> L-Cysteine. O-Phospho-L-serine + Hydrogen sulfide <=> L-Cysteine + Orthophosphate (R07274, EC 2.5.1.47). Catalysed by cysteine synthase: cysK, KKI46_16895.
  Thiamine <=> 5-(2-Hydroxyethyl)-4-methylthiazole + 4-Amino-5-hydroxymethyl-2-methylpyrimidine. Thiamine + H2O <=> 4-Amino-5-hydroxymethyl-2-methylpyrimidine + 5-(2-Hydroxyethyl)-4-methylthiazole + H+ (R02133, EC 3.5.99.2). Catalysed by thiaminase (transcriptional activator TenA): tenA (KKI46_05090).
  4-Amino-5-aminomethyl-2-methylpyrimidine <=> 4-Amino-5-hydroxymethyl-2-methylpyrimidine. 4-Amino-5-aminomethyl-2-methylpyrimidine + H2O <=> 4-Amino-5-hydroxymethyl-2-methylpyrimidine + Ammonia (R09993, EC 3.5.99.2). Catalysed by thiaminase (transcriptional activator TenA): tenA.
  Tryptamine <=> Indole-3-acetaldehyde. Tryptamine + H2O + Oxygen <=> Indole-3-acetaldehyde + Ammonia + Hydrogen peroxide (R02173, EC 1.4.3.4). Catalysed by monoamine oxidase: KKI46_08195.
  Thymine <=> Thymidine. Thymidine + Orthophosphate <=> Thymine + 2-Deoxy-D-ribose 1-phosphate (R01570, EC 2.4.2.2). Catalysed by pyrimidine-nucleoside phosphorylase: KKI46_05425.
  Thymidine <=> dTMP. ATP + Thymidine <=> ADP + dTMP (R01567, EC 2.7.1.21). Catalysed by thymidine kinase: KKI46_14735.
  Thymidine <=> dTMP. dTMP + H2O <=> Thymidine + Orthophosphate (R01569, EC 3.1.3.5). Catalysed by 5'-nucleotidase: KKI46_12780.
  3-Hydroxypimeloyl-CoA <=> 3-Oxopimeloyl-CoA. 3-Hydroxypimeloyl-CoA + NAD+ <=> 3-Oxopimeloyl-CoA + NADH + H+ (R05305, EC 1.1.1.35). Catalysed by 3-hydroxyacyl-CoA dehydrogenase: KKI46_12895.
  3-Oxopimeloyl-CoA <=> Glutaryl-CoA. 3-Oxopimeloyl-CoA + CoA <=> Glutaryl-CoA + Acetyl-CoA (R05586, EC 2.3.1.16). Catalysed by acetyl-CoA acyltransferase: KKI46_12890.
  Biotin <=> Biotinyl-5'-AMP. ATP + Biotin <=> Diphosphate + Biotinyl-5'-AMP (R01074, EC 6.3.4.15). Catalysed by BirA family transcriptional regulator, biotin operon repressor / biotin---[acetyl-CoA-carboxylase] ligase: KKI46_10060.
  Biotinyl-5'-AMP <=> Holo-[carboxylase]. Biotinyl-5'-AMP + Apo-[carboxylase] <=> AMP + Holo-[carboxylase] (R05145, EC 6.3.4.15). Catalysed by BirA family transcriptional regulator, biotin operon repressor / biotin---[acetyl-CoA-carboxylase] ligase: KKI46_10060.
  HCO3- <=> CO2. HCO3- + H+ <=> CO2 + H2O (R10092, EC 4.2.1.1). Catalysed by carbonic anhydrase: KKI46_06535.
  Starch <=> Dextrin. Starch <=> Dextrin + Maltose (R02112, EC 3.2.1.1, 3.2.1.133). Catalysed by alpha-amylase: KKI46_04685, amyS (KKI46_05290); cyclomaltodextrinase / maltogenic alpha-amylase / neopullulanase: KKI46_04150, KKI46_04170, KKI46_09585.
  Cyclomaltodextrin <=> Maltodextrin. Cyclomaltodextrin + H2O <=> Maltodextrin (R03122, EC 3.2.1.54). Catalysed by cyclomaltodextrinase / maltogenic alpha-amylase / neopullulanase: KKI46_04150, KKI46_04170, KKI46_09585.
  Maltodextrin <=> Maltose. Maltodextrin + H2O <=> Maltose (R11262, EC 3.2.1.1, 3.2.1.133). Catalysed by alpha-amylase: KKI46_04685, amyS; cyclomaltodextrinase / maltogenic alpha-amylase / neopullulanase: KKI46_04150, KKI46_04170, KKI46_09585.
  Maltose <=> D-Glucose. Maltose + H2O <=> 2 D-Glucose (R00028, EC 3.2.1.20). Catalysed by alpha-glucosidase: KKI46_01620.
  Maltose <=> D-Glucose. Maltose + Orthophosphate <=> D-Glucose + beta-D-Glucose 1-phosphate (R01555, EC 2.4.1.8). Catalysed by maltose phosphorylase: KKI46_04180.
  Tetrahydrobiopterin <=> 4a-Hydroxytetrahydrobiopterin. L-Phenylalanine + Tetrahydrobiopterin + Oxygen <=> L-Tyrosine + 4a-Hydroxytetrahydrobiopterin (R07211, EC 1.14.16.1). Catalysed by phenylalanine-4-hydroxylase: KKI46_05695.
  4a-Hydroxytetrahydrobiopterin <=> Dihydrobiopterin. 4a-Hydroxytetrahydrobiopterin <=> Dihydrobiopterin + H2O (R04734, EC 4.2.1.96). Catalysed by 4a-hydroxytetrahydrobiopterin dehydratase: KKI46_15260.
  Tetrahydrobiopterin <=> 7,8-Dihydrobiopterin. Tetrahydrobiopterin + NADP+ <=> 7,8-Dihydrobiopterin + NADPH + H+ (R11765, EC 1.5.1.3). Catalysed by dihydrofolate reductase: KKI46_09855.
  Naringenin <=> Naringenin 7-O-beta-D-glucoside. Naringenin 7-O-beta-D-glucoside + H2O <=> Naringenin + beta-D-Glucose (R13081, EC 3.2.1.21). Catalysed by beta-glucosidase: KKI46_16250; beta-glucosidase: KKI46_01930.
  Tyramine <=> 4-Hydroxyphenylacetaldehyde. Tyramine + H2O + Oxygen <=> 4-Hydroxyphenylacetaldehyde + Ammonia + Hydrogen peroxide (R02382, EC 1.4.3.4). Catalysed by monoamine oxidase: KKI46_08195.
  (S)-4-Hydroxymandelonitrile <=> Dhurrin. Dhurrin + H2O <=> (S)-4-Hydroxymandelonitrile + beta-D-Glucose (R10035, EC 3.2.1.21). Catalysed by beta-glucosidase: KKI46_16250; beta-glucosidase: KKI46_01930.
  Reduced FMN <=> FMN. Reduced FMN + NADP+ <=> FMN + NADPH + H+ (R05706, EC 1.5.1.38). Catalysed by FMN reductase (NADPH): nfsA (KKI46_03135).
  S-(Hydroxymethyl)glutathione <=> S-Formylglutathione. S-(Hydroxymethyl)glutathione + NAD+ <=> S-Formylglutathione + NADH + H+ (R06983, EC 1.1.1.284). Catalysed by S-(hydroxymethyl)glutathione dehydrogenase / alcohol dehydrogenase: KKI46_12175.
  Dopamine <=> 3,4-Dihydroxyphenylacetaldehyde. Dopamine + H2O + Oxygen <=> 3,4-Dihydroxyphenylacetaldehyde + Ammonia + Hydrogen peroxide (R04300, EC 1.4.3.4). Catalysed by monoamine oxidase: KKI46_08195.
  3-Methoxytyramine <=> 3-Methoxy-4-hydroxyphenylacetaldehyde. 3-Methoxytyramine + H2O + Oxygen <=> 3-Methoxy-4-hydroxyphenylacetaldehyde + Hydrogen peroxide + Ammonia (R04890, EC 1.4.3.4). Catalysed by monoamine oxidase: KKI46_08195.
  Propanoate <=> Propanoyl-CoA. ATP + Propanoate + CoA <=> AMP + Diphosphate + Propanoyl-CoA (R00925, EC 6.2.1.1). Catalysed by acetyl-CoA synthetase: acsA.
  Propanoate <=> Propanoyl phosphate. ATP + Propanoate <=> ADP + Propanoyl phosphate (R01353, EC 2.7.2.1). Catalysed by acetate kinase: KKI46_12270.
  D-Tagatose 6-phosphate <=> D-Tagatose 1,6-bisphosphate. D-Tagatose 6-phosphate + ATP <=> D-Tagatose 1,6-bisphosphate + ADP (R03236, EC 2.7.1.11). Catalysed by 6-phosphofructokinase 1: pfkA.
  D-Tagatose 6-phosphate <=> D-Tagatose 1,6-bisphosphate. CTP + D-Tagatose 6-phosphate <=> CDP + D-Tagatose 1,6-bisphosphate (R03237, EC 2.7.1.11). Catalysed by 6-phosphofructokinase 1: pfkA.
  D-Tagatose 6-phosphate <=> D-Tagatose 1,6-bisphosphate. UTP + D-Tagatose 6-phosphate <=> UDP + D-Tagatose 1,6-bisphosphate (R03238, EC 2.7.1.11). Catalysed by 6-phosphofructokinase 1: pfkA.
  D-Tagatose 6-phosphate <=> D-Tagatose 1,6-bisphosphate. ITP + D-Tagatose 6-phosphate <=> IDP + D-Tagatose 1,6-bisphosphate (R03239, EC 2.7.1.11). Catalysed by 6-phosphofructokinase 1: pfkA.
  myo-Inositol 4-phosphate <=> myo-Inositol. myo-Inositol 4-phosphate + H2O <=> myo-Inositol + Orthophosphate (R01186, EC 3.1.3.25). Catalysed by myo-inositol-1(or 4)-monophosphatase: KKI46_11175.
  Glycerone <=> Glycerone phosphate. Phosphoenolpyruvate + Glycerone <=> Pyruvate + Glycerone phosphate (R01012, EC 2.7.1.121). Catalysed by phosphoenolpyruvate---glycerone phosphotransferase subunit DhaK: dhaK (KKI46_05855); phosphoenolpyruvate---glycerone phosphotransferase subunit DhaL: dhaL (KKI46_05860); phosphoenolpyruvate---glycerone phosphotransferase subunit DhaM: KKI46_05865.
  Glycerone <=> Glycerol. Glycerol + NAD+ <=> Glycerone + NADH + H+ (R01034, EC 1.1.1.6). Catalysed by glycerol dehydrogenase: KKI46_06255.
  4-Aminobutyraldehyde <=> 4-Aminobutanoate. 4-Aminobutyraldehyde + NADP+ + H2O <=> 4-Aminobutanoate + NADPH + H+ (R01986, EC 1.2.1.3). Catalysed by aldehyde dehydrogenase (NAD+): KKI46_02290, KKI46_03290.
  4-Aminobutyraldehyde <=> 4-Aminobutanoate. 4-Aminobutyraldehyde + NAD+ + H2O <=> 4-Aminobutanoate + NADH + H+ (R02549, EC 1.2.1.3). Catalysed by aldehyde dehydrogenase (NAD+): KKI46_02290, KKI46_03290.
  Putrescine <=> N-Acetylputrescine. Acetyl-CoA + Putrescine <=> CoA + N-Acetylputrescine (R01154, EC 2.3.1.57). Catalysed by diamine N-acetyltransferase: KKI46_01060.
  5-Hydroxy-N-formylkynurenine <=> 5-Hydroxykynurenine. 5-Hydroxy-N-formylkynurenine + H2O <=> 5-Hydroxykynurenine + Formate (R04911, EC 3.5.1.9). Catalysed by arylformamidase: kynB.
  L-Noradrenaline <=> 3,4-Dihydroxymandelaldehyde. L-Noradrenaline + H2O + Oxygen <=> 3,4-Dihydroxymandelaldehyde + Ammonia + Hydrogen peroxide (R02532, EC 1.4.3.4). Catalysed by monoamine oxidase: KKI46_08195.
  3,4-Dihydroxymandelaldehyde <=> L-Adrenaline. L-Adrenaline + H2O + Oxygen <=> 3,4-Dihydroxymandelaldehyde + Methylamine + Hydrogen peroxide (R02919, EC 1.4.3.4). Catalysed by monoamine oxidase: KKI46_08195.
  L-Metanephrine <=> 3-Methoxy-4-hydroxyphenylglycolaldehyde. L-Metanephrine + H2O + Oxygen <=> 3-Methoxy-4-hydroxyphenylglycolaldehyde + Hydrogen peroxide + Methylamine (R04894, EC 1.4.3.4). Catalysed by monoamine oxidase: KKI46_08195.
  3,4-Dihydroxymandelaldehyde <=> 3,4-Dihydroxyphenylethyleneglycol. 3,4-Dihydroxyphenylethyleneglycol + NAD+ <=> 3,4-Dihydroxymandelaldehyde + NADH + H+ (R04880, EC 1.1.1.1). Catalysed by alcohol dehydrogenase: KKI46_09450; S-(hydroxymethyl)glutathione dehydrogenase / alcohol dehydrogenase: KKI46_12175; acetaldehyde dehydrogenase / alcohol dehydrogenase: adhE.
  L-Normetanephrine <=> 3-Methoxy-4-hydroxyphenylglycolaldehyde. L-Normetanephrine + H2O + Oxygen <=> 3-Methoxy-4-hydroxyphenylglycolaldehyde + Ammonia + Hydrogen peroxide (R04893, EC 1.4.3.4). Catalysed by monoamine oxidase: KKI46_08195.
  L-Glutamate 5-semialdehyde <=> L-Glutamate. L-Glutamate 5-semialdehyde + NAD+ + H2O <=> L-Glutamate + NADH + H+ (R00245, EC 1.2.1.88). Catalysed by 1-pyrroline-5-carboxylate dehydrogenase: pruA.
  3'-Phosphoadenylyl sulfate <=> Adenylyl sulfate. 3'-Phosphoadenylyl sulfate + H2O <=> Adenylyl sulfate + Orthophosphate (R00508, EC 3.1.3.7). Catalysed by bifunctional oligoribonuclease and PAP phosphatase NrnA: KKI46_12235.
  Lactose <=> Lactose 6'-phosphate. Protein N(pi)-phospho-L-histidine + Lactose <=> Protein histidine + Lactose 6'-phosphate (R04393, EC 2.7.1.207). Catalysed by lactose PTS system EIIA component: KKI46_14810.
  Raffinose <=> Sucrose. Raffinose + H2O <=> D-Galactose + Sucrose (R01103, EC 3.2.1.22). Catalysed by alpha-galactosidase: KKI46_02190, KKI46_07290.
  Raffinose <=> Melibiose. Raffinose + H2O <=> Melibiose + D-Fructose (R02410, EC 3.2.1.26). Catalysed by beta-fructofuranosidase: KKI46_03950.
  Melibiose <=> D-Glucose. Melibiose + H2O <=> D-Galactose + D-Glucose (R01101, EC 3.2.1.22). Catalysed by alpha-galactosidase: KKI46_02190, KKI46_07290.
  Stachyose <=> D-Gal alpha 1->6D-Gal alpha 1->6D-Glucose. Stachyose + H2O <=> D-Gal alpha 1->6D-Gal alpha 1->6D-Glucose + D-Fructose (R03635, EC 3.2.1.26). Catalysed by beta-fructofuranosidase: KKI46_03950.
  D-Gal alpha 1->6D-Gal alpha 1->6D-Glucose <=> D-Galactose. D-Gal alpha 1->6D-Gal alpha 1->6D-Glucose + H2O <=> D-Galactose + Melibiose (R05549, EC 3.2.1.22). Catalysed by alpha-galactosidase: KKI46_02190, KKI46_07290.
  Raffinose <=> Stachyose. Stachyose + H2O <=> Raffinose + D-Galactose (R03634, EC 3.2.1.22). Catalysed by alpha-galactosidase: KKI46_02190, KKI46_07290.
  sn-Glycerol 3-phosphate <=> Glycerone phosphate. sn-Glycerol 3-phosphate + NAD+ <=> Glycerone phosphate + NADH + H+ (R00842, EC 1.1.1.94). Catalysed by glycerol-3-phosphate dehydrogenase (NAD(P)+): KKI46_10175.
  sn-Glycerol 3-phosphate <=> Glycerone phosphate. sn-Glycerol 3-phosphate + NADP+ <=> Glycerone phosphate + NADPH + H+ (R00844, EC 1.1.1.94). Catalysed by glycerol-3-phosphate dehydrogenase (NAD(P)+): KKI46_10175.
  sn-Glycerol 3-phosphate <=> Glycerol. ATP + Glycerol <=> ADP + sn-Glycerol 3-phosphate (R00847, EC 2.7.1.30). Catalysed by glycerol kinase: glpK (KKI46_03990), glpK (KKI46_05875).
  sn-Glycerol 3-phosphate <=> Glycerone phosphate. sn-Glycerol 3-phosphate + FAD <=> Glycerone phosphate + FADH2 (R00848, EC 1.1.5.3). Catalysed by glycerol-3-phosphate dehydrogenase: KKI46_01295, KKI46_03995.
  sn-Glycerol 3-phosphate <=> 1-Acyl-sn-glycerol 3-phosphate. Acyl phosphate + sn-Glycerol 3-phosphate <=> 1-Acyl-sn-glycerol 3-phosphate + Orthophosphate (R12241, EC 2.3.1.275). Catalysed by acyl phosphate:glycerol-3-phosphate acyltransferase: plsY (KKI46_06060), KKI46_08540.
  1,2-Diacyl-sn-glycerol <=> Phosphatidate. ATP + 1,2-Diacyl-sn-glycerol <=> ADP + Phosphatidate (R02240, EC 2.7.1.107). Catalysed by diacylglycerol kinase (ATP): KKI46_13670.

Name of this pathway: Metabolic pathways - Exiguobacterium acetylicum
KEGG pathway eace01100
